Path2Models BMID000000140695: Riboflavin metabolism
Organism: Erysipelothrix rhusiopathiae (strain Fujisawa)
5 reactions and 2 genes.
The model assigns no subsystems; reactions are grouped by the KEGG pathway of their KEGG reaction, so a group may be only a fragment of its pathway. Arrows are two-way because the pipeline did not curate directions.

1. ATP:FMN adenylyltransferase (MNXR55426_i), EC 2.7.7.2
   H(+) + ATP + flavin mononucleotide <-> diphosphate(3-) + FAD  (intracellular)
   Genes: ERH_RS04520

2. ATP:riboflavin 5'-phosphotransferase (MNXR55877_i), EC 2.7.1.26
   H(+) + flavin mononucleotide + ADP <-> riboflavin + ATP  (intracellular)
   Genes: ERH_RS04520

3. CTP:riboflavin 5'-phosphotransferase (MNXR57281_i), EC 2.7.1.161
   H(+) + CDP + flavin mononucleotide <-> riboflavin + CTP(3-)  (intracellular)
   Genes: ERH_RS04520

4. FMNH2:NADP+ oxidoreductase (MNXR55424_i), EC 1.5.1.-, 1.5.1.29, 1.5.1.38, 1.5.1.39
   2 H(+) + flavin mononucleotide + NADPH <-> FMNH2 + NADP(+)  (intracellular)
   Genes: ERH_RS07795

5. FMNH2:NAD+ oxidoreductase (MNXR55427_i), EC 1.5.1.-, 1.5.1.29, 1.5.1.39, 1.5.1.41, 1.5.1.42
   2 H(+) + NADH(2-) + flavin mononucleotide <-> FMNH2 + NAD(+)  (intracellular)
   Genes: ERH_RS07795